Cardiolipin Biosynthesis CL(18:2(9Z,12Z)/20:5(5Z,8Z,11Z,14Z,17Z)/16:1(9Z)/20:3(11Z,14Z,17Z)) (SMP0658376)

Organism: Rattus norvegicus
Category: Metabolite Pathway / Metabolic

Summary:
Cardiolipin (CL) is an important component of the inner mitochondrial membrane where it constitutes about 20% of the total lipid composition. It is essential for the optimal function of numerous enzymes that are involved in mitochondrial energy metabolism (Wikipedia). Cardiolipin biosynthesis occurs mainly in the mitochondria, but there also exists an alternative synthesis route for CDP-diacylglycerol that takes place in the endoplasmic reticulum. This second route may supplement this pathway. All membrane-localized enzymes are coloured dark green in the image. First, dihydroxyacetone phosphate (or glycerone phosphate) from glycolysis is used by the cytosolic enzyme glycerol-3-phosphate dehydrogenase [NAD(+)] to synthesize sn-glycerol 3-phosphate. Second, the mitochondrial outer membrane enzyme glycerol-3-phosphate acyltransferase esterifies an acyl-group to the sn-1 position of sn-glycerol 3-phosphate to form 1-acyl-sn-glycerol 3-phosphate (lysophosphatidic acid or LPA). Third, the enzyme 1-acyl-sn-glycerol-3-phosphate acyltransferase converts LPA into phosphatidic acid (PA or 1,2-diacyl-sn-glycerol 3-phosphate) by esterifying an acyl-group to the sn-2 position of the glycerol backbone. PA is then transferred to the inner mitochondrial membrane to continue cardiolipin synthesis. Fourth, magnesium-dependent phosphatidate cytidylyltransferase catalyzes the conversion of PA into CDP-diacylglycerol. Fifth, CDP-diacylglycerol--glycerol-3-phosphate 3-phosphatidyltransferase synthesizes phosphatidylglycerophosphate (PGP). Sixth, phosphatidylglycerophosphatase and protein-tyrosine phosphatase dephosphorylates PGP to form phosphatidylglycerol (PG). Last, cardiolipin synthase catalyzes the synthesis of cardiolipin by transferring a phosphatidyl group from a second CDP-diacylglycerol to PG. It requires a divalent metal cation cofactor.

References:
PMID 15057822, PMID 22673903, PMID 15489334, PMID 15632090